ccme_p (ZOROLOLO/Chroococcidiopsis_GEM): succinate to cytochrome c oxidase via plastocyanin
Organism: an organism or community that the file does not name
13 reactions and 5 genes.

- Plastoquinol-1 + 2 Oxidized plastocyanin <=> 2 H+ + Plastoquinone + 2 Reduced plastocyanin in the cytosol. Plastoquinol:oxidized-plastocyanin oxidoreductase (EC 7.1.1.6), encoded by NZ_CP083761_1_3273.
- Plastoquinol-1 + 2 Oxidized plastocyanin => 2 H+ + 2 Reduced plastocyanin + Plastoquinone-1 in the cytosol. Plastoquinol:oxidized-plastocyanin oxidoreductase (EC 7.1.1.6), encoded by NZ_CP083761_1_3273.
- 2 Oxidized plastocyanin + Plastoquinol-9 => 2 H+ + 2 Reduced plastocyanin + Plastoquinone A in the cytosol. Plastoquinol:oxidized-plastocyanin oxidoreductase (EC 7.1.1.6), encoded by NZ_CP083761_1_3273.
- 2 H+ [cytosol] + 2 Oxidized-Plastocyanins [cytosol] + (all-E)-2,3-dimethyl-5-(3,7,11,15,19,23,27,31,35-nonamethyl-2,6,10,14,18,22,26,30,34-hexatricontanonaenyl)-1,4-benzenediol [cytosol] => 4 H+ [extracellular space] + (all-E)-2,3-dimethyl-5-(3,7,11,15,19,23,27,31,35-nonamethyl-2,6,10,14,18,22,26,30,34-hexatricontanonaenyl)-2,5-cyclohexadiene-1-4-dione [cytosol] + 2 Plastocyanin-Reduced [cytosol]. plastoquinol-plastocyanin reductase (EC 7.1.1.6), encoded by NZ_CP083761_1_3273.
- 8 H+ [cytosol] + O2 [cytosol] + 4 Cytochrome c2+ [cytosol] => 2 H2O [cytosol] + 4 H+ [extracellular space] + 4 Cytochrome c3+ [cytosol]. cytochrome c oxidase Complex IV (EC 7.1.1.9), encoded by NZ_CP083761_1_1858 and NZ_CP083761_1_1859.
- 2 Oxidized-Plastocyanins + plastoquinol A => 4 H+ + Plastoquinone A + 2 Plastocyanin-Reduced in the cytosol. plastoquinol-plastocyanin reductase (EC 7.1.1.6), encoded by NZ_CP083761_1_3273.
- Fumarate + Menaquinol 8 => Succinate + Menaquinone 8 in the cytosol. fumarate reductase (EC 1.3.5.1), encoded by NZ_CP083761_1_1651 or NZ_CP083761_1_4861.
- Succinate + Ubiquinone-8 => Fumarate + Ubiquinol-8 in the cytosol. fumarate reductase complex (i.e. FRD, involved in anaerobic respiration, repressed in aerobic respiration) (EC 1.3.5.1), encoded by NZ_CP083761_1_1651 or NZ_CP083761_1_4861.
- Fumarate + 2-Demethylmenaquinol 8 => Succinate + 2-Demethylmenaquinone 8 in the cytosol. fumarate reductase (EC 1.3.5.1), encoded by NZ_CP083761_1_1651 or NZ_CP083761_1_4861.
- Succinate + Ubiquinone-6 => Fumarate + Ubiquinol-6 in the cytosol. Succinic dehydrogenase (EC 1.3.5.1), encoded by NZ_CP083761_1_1651 or NZ_CP083761_1_4861.
- Fumarate + Menaquinol6 => Succinate + Menaquinone6 in the cytosol. fumarate reductase (EC 1.3.5.1), encoded by NZ_CP083761_1_1651 or NZ_CP083761_1_4861.
- Fumarate [cytosol] + mql7 [extracellular space] <=> Succinate [cytosol] + Menaquinone 7 [extracellular space]. succinate dehydrogenase (menaquinol 7:0 proton) (EC 1.3.5.1), encoded by NZ_CP083761_1_1651 or NZ_CP083761_1_4861.
- Fumarate [cytosol] + methymenaquinol 7 [extracellular space] => Succinate [cytosol] + methylmenaquinone 7 [extracellular space]. succinate dehydrogenase (methylmenaquinol 7: 0proton) (EC 1.3.5.1), encoded by NZ_CP083761_1_1651 or NZ_CP083761_1_4861.

Genes: NZ_CP083761_1_3273, NZ_CP083761_1_1651, NZ_CP083761_1_4861, NZ_CP083761_1_1858, NZ_CP083761_1_1859